One subsystem of Path2Models BMID000000140356, a genome-scale metabolic model of Azospirillum lipoferum (strain 4B): 25 reactions and 61 genes.
The model assigns no subsystems; reactions are grouped by the KEGG pathway of their KEGG reaction, so a group may be only a fragment of its pathway. Arrows are two-way because the pipeline did not curate directions.

1. Acetyl-CoA:acetyl-CoA C-acetyltransferase, EC 2.3.1.16, 2.3.1.9
   CoA + acetoacetyl-CoA(4-) <=> 2 acetyl-CoA(4-)  (intracellular)
   Genes: AZOLI_2388 or AZOLI_p10029 or AZOLI_p10676 or AZOLI_p30161
   KEGG R00238

2. acetaldehyde:NAD+ oxidoreductase (CoA-acetylating), EC 1.2.1.10
   H(+) + NADH(2-) + acetyl-CoA(4-) <=> CoA + acetaldehyde + NAD(+)  (intracellular)
   Genes: AZOLI_p10253 or AZOLI_p20688 or MetaCyc_GJAA_5362_MONOMER or MetaCyc_GJAA_5015_MONOMER
   KEGG R00228

3. 4-hydroxy-2-oxopentanoate pyruvate-lyase (acetaldehyde-forming), EC 4.1.3.39
   pyruvate + acetaldehyde <=> 4-hydroxy-2-oxopentanoate  (intracellular)
   KEGG R00750

4. R02601, EC 4.2.1.-, 4.2.1.80
   H2O + 2-Hydroxy-2,4-pentadienoate <=> 4-hydroxy-2-oxopentanoate  (intracellular)
   Genes: AZOLI_p50268 or MetaCyc_GJAA_5944_MONOMER or MetaCyc_GJAA_6079_MONOMER
   KEGG R02601

5. benzene,NADH:oxygene 1,2-oxidoreductase, EC 1.14.12.3
   H(+) + NADH(2-) + benzene + dioxygen <=> cis-1,2-dihydrobenzene-1,2-diol + NAD(+)  (intracellular)
   Genes: AZOLI_p11026 or AZOLI_p11027 or AZOLI_p20647
   KEGG R03543

6. 4-hydroxybenzoate,NADH:oxygen oxidoreductase (3-hydroxylating), EC 1.14.13.33
   H2O + 3,4-dihydroxybenzoate + NAD(+) <=> H(+) + NADH(2-) + 4-hydroxybenzoate + dioxygen  (intracellular)
   Genes: AZOLI_p40609
   KEGG R01296

7. 4-Hydroxybenzoyl-CoA hydrolase, EC 3.1.2.23
   H2O + 4-hydroxybenzoyl-CoA(4-) <=> H(+) + CoA + 4-hydroxybenzoate  (intracellular)
   Genes: AZOLI_p40108 or MetaCyc_GJAA_5182_MONOMER
   KEGG R01301

8. 4-hydroxybenzoate,NADPH:oxygen oxidoreductase (3-hydroxylating), EC 1.14.13.2, 1.14.13.33
   H2O + 3,4-dihydroxybenzoate + NADP(+) <=> H(+) + 4-hydroxybenzoate + dioxygen + NADPH  (intracellular)
   Genes: AZOLI_p40609 or MetaCyc_GJAA_5649_MONOMER
   KEGG R01298

9. 4-Hydroxybenzoate:CoA ligase (AMP-forming), EC 6.2.1.27
   diphosphate(3-) + AMP + 4-hydroxybenzoyl-CoA(4-) <=> CoA + 4-hydroxybenzoate + ATP  (intracellular)
   Genes: AZOLI_p40108
   KEGG R01300

10. Protocatechuate:oxygen 3,4-oxidoreductase (decyclizing), EC 1.13.11.3
   2 H(+) + 3-carboxy-cis,cis-muconate(3-) <=> 3,4-dihydroxybenzoate + dioxygen  (intracellular)
   Genes: AZOLI_p40030 or AZOLI_p40031 or MetaCyc_GJAA_5110_MONOMER
   KEGG R01631

11. Catechol:oxygen 1,2-oxidoreductase(decyclizing), EC 1.13.11.1
   2 H(+) + cis,cis-muconate <=> catechol + dioxygen  (intracellular)
   Genes: AZOLI_p10976 or AZOLI_p11003 or MetaCyc_GJAA_3830_MONOMER
   KEGG R00817

12. Benzene-1,2,4-triol:oxygen 1,2-oxidoreductase (decyclizing), EC 1.13.11.37
   2 H(+) + maleylacetate <=> dioxygen + benzene-1,2,4-triol  (intracellular)
   Genes: MetaCyc_GJAA_3808_MONOMER
   KEGG R03891, R04061

13. 4-carboxy-4-hydroxy-2-oxoadipate oxaloacetate-lyase (pyruvate-forming), EC 4.1.3.17, 4.1.3.-
   pyruvate + oxaloacetate <=> 2-hydroxy-4-oxobutane-1,2,4-tricarboxylate  (intracellular)
   Genes: AZOLI_0345 or AZOLI_p20168 or MetaCyc_GJAA_4001_MONOMER
   KEGG R00350

14. 4-hydroxy-4-methyl-2-oxoglutarate pyruvate-lyase (pyruvate-forming), EC 4.1.3.17
   2 pyruvate <=> 4-hydroxy-4-methyl-2-oxoglutarate(2-)  (intracellular)
   Genes: AZOLI_0345 or AZOLI_p20168 or MetaCyc_GJAA_4001_MONOMER
   KEGG R00008

15. 2-Carboxy-2,5-dihydro-5-oxofuran-2-acetate lyase (decyclizing), EC 5.5.1.2
   H(+) + 3-carboxy-cis,cis-muconate(3-) <=> 2-(carboxylatomethyl)-5-oxo-2,5-dihydro-2-furoate(2-)  (intracellular)
   Genes: AZOLI_p40029 or MetaCyc_GJAA_5108_MONOMER
   KEGG R03307

16. 4-Carboxymuconolactone carboxy-lyase, EC 4.1.1.44
   H(+) + 2-(carboxylatomethyl)-5-oxo-2,5-dihydro-2-furoate(2-) <=> CO(2) + 5-oxo-4,5-dihydro-2-furylacetate  (intracellular)
   Genes: AZOLI_p40028 or MetaCyc_GJAA_5107_MONOMER
   KEGG R03470

17. 4-carboxymethylbut-3-en-4-olide enol-lactonohydrolase, EC 3.1.1.24
   H2O + 5-oxo-4,5-dihydro-2-furylacetate <=> H(+) + 3-oxoadipate  (intracellular)
   Genes: AZOLI_p40027 or MetaCyc_GJAA_5106_MONOMER
   KEGG R02991

18. 3-oxoadipate:NADP+ oxidoreductase, EC 1.3.1.32
   H(+) + maleylacetate + NADPH <=> NADP(+) + 3-oxoadipate  (intracellular)
   Genes: MetaCyc_GJAA_3809_MONOMER
   KEGG R02989

19. (S)-3-Hydroxybutanoyl-CoA:NADP+ oxidoreductase, EC 1.1.1.157, 1.1.1.35
   H(+) + acetoacetyl-CoA(4-) + NADPH <=> (S)-3-hydroxybutanoyl-CoA(4-) + NADP(+)  (intracellular)
   Genes: AZOLI_p40260 or AZOLI_p50063 or AZOLI_p50301 or AZOLI_p10514 or AZOLI_p30356 or AZOLI_p30575
   KEGG R01976

20. (S)-3-Hydroxybutanoyl-CoA hydro-lyase, EC 4.2.1.-, 4.2.1.116, 4.2.1.17, 4.2.1.55
   H2O + crotonoyl-CoA(4-) <=> (S)-3-hydroxybutanoyl-CoA(4-)  (intracellular)
   Genes: AZOLI_1115 or AZOLI_3178 or MetaCyc_GJAA_5054_MONOMER or MetaCyc_GJAA_2983_MONOMER or MetaCyc_GJAA_3495_MONOMER or MetaCyc_GJAA_3548_MONOMER or MetaCyc_GJAA_1036_MONOMER or MetaCyc_GJAA_1678_MONOMER or MetaCyc_GJAA_1683_MONOMER or MetaCyc_GJAA_2553_MONOMER
   KEGG R03026

21. 5-oxo-2,5-dihydrofuran-2-acetate delta3-delat2-isomerase, EC 5.3.3.4
   5-oxo-2,5-dihydro-2-furylacetate <=> 5-oxo-4,5-dihydro-2-furylacetate  (intracellular)
   Genes: AZOLI_p11002 or MetaCyc_GJAA_3829_MONOMER
   KEGG R04260, R06990

22. Glutaconyl-1-CoA carboxy-lyase, EC 1.3.8.6, 4.1.1.70
   H(+) + trans-glutaconyl-CoA <=> CO(2) + crotonoyl-CoA(4-)  (intracellular)
   Genes: MetaCyc_GJAA_5255_MONOMER
   KEGG R03028

23. 2,5-Dihydro-5-oxofuran-2-acetate lyase (decyclizing), EC 5.5.1.1
   H(+) + cis,cis-muconate <=> 5-oxo-2,5-dihydro-2-furylacetate  (intracellular)
   Genes: AZOLI_p11001 or MetaCyc_GJAA_5350_MONOMER or MetaCyc_GJAA_3828_MONOMER
   KEGG R03959, R06989

24. benzoate:CoA ligase (AMP-forming), EC 6.2.1.25
   diphosphate(3-) + AMP + benzoyl-CoA <=> CoA + benzoate + ATP  (intracellular)
   Genes: MetaCyc_GJAA_3247_MONOMER
   KEGG R01422

25. R03966, EC 5.3.2.-, 5.3.2.6
   (3E)-2-oxohex-3-enedioate <=> (3E)-2-oxohex-3-enedioate  (intracellular)
   Genes: AZOLI_1337 or AZOLI_p40199 or AZOLI_p40498
   KEGG R03966

Genes: AZOLI_1115, AZOLI_3178, MetaCyc_GJAA_5054_MONOMER, MetaCyc_GJAA_2983_MONOMER, MetaCyc_GJAA_3495_MONOMER, MetaCyc_GJAA_3548_MONOMER, MetaCyc_GJAA_1036_MONOMER, MetaCyc_GJAA_1678_MONOMER, MetaCyc_GJAA_1683_MONOMER, MetaCyc_GJAA_2553_MONOMER, AZOLI_2388, AZOLI_p10029, AZOLI_p10676, AZOLI_p30161, AZOLI_p40108, MetaCyc_GJAA_5182_MONOMER, AZOLI_p50268, MetaCyc_GJAA_5944_MONOMER, MetaCyc_GJAA_6079_MONOMER, AZOLI_p11026, AZOLI_p11027, AZOLI_p20647, AZOLI_p40609, MetaCyc_GJAA_5649_MONOMER, AZOLI_p40030, AZOLI_p40031, MetaCyc_GJAA_5110_MONOMER, AZOLI_0345, AZOLI_p20168, MetaCyc_GJAA_4001_MONOMER, AZOLI_p40029, MetaCyc_GJAA_5108_MONOMER, AZOLI_p40028, MetaCyc_GJAA_5107_MONOMER, AZOLI_p40260, AZOLI_p50063, AZOLI_p50301, AZOLI_p10514, AZOLI_p30356, AZOLI_p30575, AZOLI_p40027, MetaCyc_GJAA_5106_MONOMER, AZOLI_p11002, MetaCyc_GJAA_3829_MONOMER, AZOLI_p11001, MetaCyc_GJAA_5350_MONOMER, MetaCyc_GJAA_3828_MONOMER, AZOLI_p10976, AZOLI_p11003, MetaCyc_GJAA_3830_MONOMER, AZOLI_1337, AZOLI_p40199, AZOLI_p40498, AZOLI_p10253, AZOLI_p20688, MetaCyc_GJAA_5362_MONOMER, MetaCyc_GJAA_5015_MONOMER, MetaCyc_GJAA_3809_MONOMER, MetaCyc_GJAA_3808_MONOMER, MetaCyc_GJAA_3247_MONOMER, MetaCyc_GJAA_5255_MONOMER

Subsystem: Benzoate degradation